AGORA2 Acinetobacter baumannii NIPH 201: Glycerophospholipid metabolism (part 1 of 2)
Organism: Acinetobacter baumannii NIPH 201
182 reactions and 24 genes.

1. 14-methyl-hexa-decanoyl-ACP[acyl-carrier-protein] transferase, EC 2.3.1.180
   14-methyl-hexa-decanoyl-ACP + CoA ⇌ acyl carrier protein + fa12coa,Anteiso-C17:0 CoA Anteisoheptadecanoyl-CoA  (cytosol)
   Genes: F922_RS18735 or F922_RS15110

2. 2-methylbutanoyl-CoA[acyl-carrier-protein] transferase, EC 2.3.1.180
   2-methylbutanoyl-CoA(4-) + acyl carrier protein ⇌ 2-methylbutanoyl-ACP,2-methylbutyryl-ACP + CoA  (cytosol)
   Genes: F922_RS15110 or F922_RS18735

3. 12-methyl-tetra-decanoyl-ACP[acyl-carrier-protein] transferase, EC 2.3.1.180
   12-methyl-tetra-decanoyl-ACP + CoA ⇌ acyl carrier protein + fa4coa,Anteiso-C15:0 CoA Anteisopentadecanoyl-CoA  (cytosol)
   Genes: F922_RS18735 or F922_RS15110

4. 2-methylpropionyl-CoA[acyl-carrier-protein] transferase, EC 2.3.1.180
   acyl carrier protein + isobutyryl-CoA(4-) ⇌ 2-methylpropionyl-ACP,isobutyryl-ACP + CoA  (cytosol)
   Genes: F922_RS15110 or F922_RS18735

5. 14-methyl-pentadecanoyl-ACP[acyl-carrier-protein] transferase, EC 2.3.1.180
   14-methyl-pentadecanoyl-ACP + CoA ⇌ acyl carrier protein + fa6coa,Iso-C16:0 CoA Isohexadecanoyl-CoA  (cytosol)
   Genes: F922_RS18735 or F922_RS15110

6. 15-methyl-hexa-decanoyl-ACP[acyl-carrier-protein] transferase, EC 2.3.1.180
   15-methyl-hexa-decanoyl-ACP + CoA ⇌ acyl carrier protein + fa11coa, Iso-C17:0 CoA Isoheptadecanoyl-CoA  (cytosol)
   Genes: F922_RS15110 or F922_RS18735

7. 13-methyl-tetra-decanoyl-ACP[acyl-carrier-protein] transferase, EC 2.3.1.180
   13-methyl-tetra-decanoyl-ACP + CoA ⇌ acyl carrier protein + fa3coa,Iso-C15:0 CoA Isopentadecanoyl-CoA  (cytosol)
   Genes: F922_RS15110 or F922_RS18735

8. 12-methyl-tridecanoyl-ACP[acyl-carrier-protein] transferase, EC 2.3.1.180
   12-methyl-tridecanoyl-ACP + CoA ⇌ acyl carrier protein + fa1coa,Iso-C14:0 CoA Isotetradecanoyl-CoA  (cytosol)
   Genes: F922_RS18735 or F922_RS15110

9. 3-methylbutanoyl-CoA[acyl-carrier-protein] transferase, EC 2.3.1.180
   acyl carrier protein + Isovaleryl-CoA ⇌ 3-methylbutanoyl-ACP,isovaleryl-ACP + CoA  (cytosol)
   Genes: F922_RS18735 or F922_RS15110

10. hexadecanoyl-ACP[acyl-carrier-protein] transferase, EC 2.3.1.180
   CoA + Palmitoyl-ACP (n-C16:0ACP) ⇌ acyl carrier protein + Palmitoyl-CoA (n-C16:0CoA)  (cytosol)
   Genes: F922_RS18735 or F922_RS15110

11. stearyl-ACP[acyl-carrier-protein] transferase, EC 2.3.1.180
   CoA + Octadecanoyl-ACP (n-C18:0ACP) ⇌ acyl carrier protein + Stearoyl-CoA (n-C18:0CoA)  (cytosol)
   Genes: F922_RS18735 or F922_RS15110

12. tetradecanoyl-ACP[acyl-carrier-protein] transferase, EC 2.3.1.180
   CoA + Myristoyl-ACP (n-C14:0ACP) ⇌ acyl carrier protein + Tetradecanoyl-CoA (n-C14:0CoA)  (cytosol)
   Genes: F922_RS18735 or F922_RS15110

13. myristoyl-1-acylglycerol-3-phosphate O-acyltransferase, EC 2.3.1.51
   1-tetradecanoyl-sn-glycerol 3-phosphate + Tetradecanoyl-CoA (n-C14:0CoA) → CoA + 1,2-ditetradecanoyl-sn-glycerol 3-phosphate  (cytosol)
   Genes: F922_RS08030 or F922_RS07090

14. CDP-diacylglycerol synthetase (n-C14:0), EC 2.7.7.41
   CTP + H+ + 1,2-ditetradecanoyl-sn-glycerol 3-phosphate → CDP-1,2-ditetradecanoylglycerol + Diphosphate  (cytosol)
   Genes: F922_RS12150

15. Phosphatidylglycerol synthase (n-C14:0), EC 2.7.8.5
   CDP-1,2-ditetradecanoylglycerol + Glycerol 3-phosphate → CMP + H+ + Phosphatidylglycerophosphate (ditetradecanoyl, n-C14:0)  (cytosol)
   Genes: F922_RS21345

16. phosphatidylglycerol phosphate phosphatase (n-C14:0), EC 3.1.3.27
   H2O + Phosphatidylglycerophosphate (ditetradecanoyl, n-C14:0) → Phosphatidylglycerol (ditetradecanoyl, n-C14:0) + phosphate  (cytosol)
   Genes: F922_RS05000

17. myristoyl-cardiolipin synthase, EC 2.7.8.-
   2 Phosphatidylglycerol (ditetradecanoyl, n-C14:0) ⇌ cardiolipin (tetratetradecanoyl, n-C14:0) + Glycerol  (cytosol)
   Genes: F922_RS07095 or F922_RS13435

18. palmitoyl-cardiolipin synthase, EC 2.7.8.-
   2 Phosphatidylglycerol (dihexadecanoyl, n-C16:0) ⇌ cardiolipin (tetrahexadecanoyl, n-C16:0) + Glycerol  (cytosol)
   Genes: F922_RS07095 or F922_RS13435

19. stearoyl-cardiolipin synthase, EC 2.7.8.-
   2 Phosphatidylglycerol (dioctadecanoyl, n-C18:0) ⇌ cardiolipin (tetraoctadecanoyl, n-C18:0) + Glycerol  (cytosol)
   Genes: F922_RS13435 or F922_RS07095

20. anteisopentadecanoyl-cardiolipin synthase, EC 2.7.8.-
   2 Phosphatidylglycerol (12-methyl-tetradecanoyl, anteiso-C15) ⇌ cardiolipin (12-methyl-tetradecanoyl, anteiso-C15) + Glycerol  (cytosol)
   Genes: F922_RS07095 or F922_RS13435

21. anteisoheptadecanoyl-cardiolipin synthase, EC 2.7.8.-
   2 Phosphatidylglycerol (14-methyl-hexadecanoyl, anteiso-C17) ⇌ cardiolipin (14-methyl-hexadecanoyl, anteiso-C17) + Glycerol  (cytosol)
   Genes: F922_RS13435 or F922_RS07095

22. isotetradecanoyl-cardiolipin synthase, EC 2.7.8.-
   2 Phosphatidylglycerol (12-methyltridecanoyl, iso-C14) ⇌ cardiolipin (12-methyl-tridecanoyl, iso-C14) + Glycerol  (cytosol)
   Genes: F922_RS13435 or F922_RS07095

23. isopentadecanoyl-cardiolipin synthase, EC 2.7.8.-
   2 Phosphatidylglycerol (13-methyltetradecanoyl, iso-C15) ⇌ cardiolipin (13-methyl-tetradecanoyl, iso-C15) + Glycerol  (cytosol)
   Genes: F922_RS13435 or F922_RS07095

24. isohexadecanoyl-cardiolipin synthase, EC 2.7.8.-
   2 Phosphatidylglycerol (14-methylpentadecanoyl, iso-C16) ⇌ cardiolipin (14-methyl-pentadecanoyl, iso-C16) + Glycerol  (cytosol)
   Genes: F922_RS13435 or F922_RS07095

25. isoheptadecanoyl-cardiolipin synthase, EC 2.7.8.-
   2 Phosphatidylglycerol (15-methyl-hexadecanoyl, iso-C17) ⇌ cardiolipin (15-methyl-hexadecanoyl, iso-C17) + Glycerol  (cytosol)
   Genes: F922_RS07095 or F922_RS13435

26. Glycerol Kinase, EC 2.7.1.30
   ATP + Glycerol → ADP + Glycerol 3-phosphate + H+  (cytosol)
   Genes: F922_RS08455

27. glycerol-3-phosphate acyltransferase (C12:0), EC 2.3.1.15
   Dodecanoyl-ACP (n-C12:0ACP) + Glycerol 3-phosphate → 1-acyl-sn-glycerol 3-phosphate(2-) + acyl carrier protein  (cytosol)
   Genes: F922_RS06575

28. 1-tetradecanoyl-sn-glycerol 3-phosphate O-acyltransferase (n-C12:0), EC 2.3.1.51
   1-acyl-sn-glycerol 3-phosphate(2-) + Dodecanoyl-ACP (n-C12:0ACP) → acyl carrier protein + 1,2-didodecanoyl-sn-glycerol 3-phosphate  (cytosol)
   Genes: F922_RS07090 or F922_RS08030

29. CDP-diacylglycerol synthetase (n-C12:0), EC 2.7.7.41
   CTP + H+ + 1,2-didodecanoyl-sn-glycerol 3-phosphate → CDP-1,2-didodecanoylglycerol + Diphosphate  (cytosol)
   Genes: F922_RS12150

30. Phosphatidylglycerol synthase (n-C12:0), EC 2.7.8.5
   CDP-1,2-didodecanoylglycerol + Glycerol 3-phosphate → CMP + H+ + Phosphatidylglycerophosphate (didodecanoyl, n-C12:0)  (cytosol)
   Genes: F922_RS21345

31. phosphatidylglycerol phosphate phosphatase (n-C14:0), EC 3.1.3.27
   H2O + Phosphatidylglycerophosphate (didodecanoyl, n-C12:0) → Phosphatidylglycerol (didodecanoyl, n-C12:0) + phosphate  (cytosol)
   Genes: F922_RS05000

32. Phosphatidylserine syntase (n-C12:0), EC 2.7.8.8
   CDP-1,2-didodecanoylglycerol + L-serine → CMP + H+ + phosphatidylserine (didodecanoyl, n-C12:0)  (cytosol)
   Genes: F922_RS06950

33. Phosphatidylserine decarboxylase (n-C12:0), EC 4.1.1.65
   H+ + phosphatidylserine (didodecanoyl, n-C12:0) → CO2 + phosphatidylethanolamine (didodecanoyl, n-C12:0)  (cytosol)
   Genes: F922_RS05060

34. Lysophospholipase L1 (2-acylglycerophosphotidate, n-C12:0), EC 3.1.1.5
   1-acyl-sn-glycerol 3-phosphate(2-) + H2O → laurate + Glycerol 3-phosphate + H+  (cytosol)
   Genes: F922_RS11590 or F922_RS11290 or F922_RS10135 or F922_RS09925

35. glycerol-3-phosphate acyltransferase (C14:0), EC 2.3.1.15
   Glycerol 3-phosphate + Myristoyl-ACP (n-C14:0ACP) → 1-tetradecanoyl-sn-glycerol 3-phosphate + acyl carrier protein  (cytosol)
   Genes: F922_RS06575

36. 1-tetradecanoyl-sn-glycerol 3-phosphate O-acyltransferase (n-C14:0), EC 2.3.1.51
   1-tetradecanoyl-sn-glycerol 3-phosphate + Myristoyl-ACP (n-C14:0ACP) → acyl carrier protein + 1,2-ditetradecanoyl-sn-glycerol 3-phosphate  (cytosol)
   Genes: F922_RS08030 or F922_RS07090

37. Lysophospholipase L1 (2-acylglycerophosphotidate, n-C14:0), EC 3.1.1.5
   1-tetradecanoyl-sn-glycerol 3-phosphate + H2O → Glycerol 3-phosphate + H+ + tetradecanoate (n-C14:0)  (cytosol)
   Genes: F922_RS11590 or F922_RS09925 or F922_RS10135 or F922_RS11290

38. glycerol-3-phosphate acyltransferase (C14:1), EC 2.3.1.15
   Glycerol 3-phosphate + cis-tetradec-7-enoyl-[acyl-carrier protein] (n-C14:1) → 1-tetradec-7-enoyl-sn-glycerol 3-phosphate + acyl carrier protein  (cytosol)
   Genes: F922_RS06575

39. 1-tetradec-7-enoyl-sn-glycerol 3-phosphate O-acyltransferase (n-C14:1), EC 2.3.1.51
   1-tetradec-7-enoyl-sn-glycerol 3-phosphate + cis-tetradec-7-enoyl-[acyl-carrier protein] (n-C14:1) → acyl carrier protein + 1,2-ditetradec-7-enoyl-sn-glycerol 3-phosphate  (cytosol)
   Genes: F922_RS08030 or F922_RS07090

40. CDP-diacylglycerol synthetase (n-C14:1), EC 2.7.7.41
   CTP + H+ + 1,2-ditetradec-7-enoyl-sn-glycerol 3-phosphate → CDP-1,2-ditetradec-7-enoylglycerol + Diphosphate  (cytosol)
   Genes: F922_RS12150

41. Phosphatidylglycerol synthase (n-C14:1), EC 2.7.8.5
   CDP-1,2-ditetradec-7-enoylglycerol + Glycerol 3-phosphate → CMP + H+ + Phosphatidylglycerophosphate (ditetradec-7-enoyl, n-C14:1)  (cytosol)
   Genes: F922_RS21345

42. phosphatidylglycerol phosphate phosphatase (n-C14:1), EC 3.1.3.27
   H2O + Phosphatidylglycerophosphate (ditetradec-7-enoyl, n-C14:1) → Phosphatidylglycerol (ditetradec-7-enoyl, n-C14:1) + phosphate  (cytosol)
   Genes: F922_RS05000

43. Phosphatidylserine syntase (n-C14:1), EC 2.7.8.8
   CDP-1,2-ditetradec-7-enoylglycerol + L-serine → CMP + H+ + phosphatidylserine (ditetradec-7-enoyl, n-C14:1)  (cytosol)
   Genes: F922_RS06950

44. Phosphatidylserine decarboxylase (n-C14:1), EC 4.1.1.65
   H+ + phosphatidylserine (ditetradec-7-enoyl, n-C14:1) → CO2 + phosphatidylethanolamine (ditetradec-7-enoyl, n-C14:1)  (cytosol)
   Genes: F922_RS05060

45. Lysophospholipase L1 (2-acylglycerophosphotidate, n-C14:1), EC 3.1.1.5
   1-tetradec-7-enoyl-sn-glycerol 3-phosphate + H2O → Glycerol 3-phosphate + H+ + tetradecenoate (n-C14:1)  (cytosol)
   Genes: F922_RS11590 or F922_RS09925 or F922_RS10135 or F922_RS11290

46. glycerol-3-phosphate acyltransferase (C16:0), EC 2.3.1.15
   Glycerol 3-phosphate + Palmitoyl-ACP (n-C16:0ACP) → 1-hexadecanoyl-sn-glycerol 3-phosphate + acyl carrier protein  (cytosol)
   Genes: F922_RS06575

47. palmitoyl-1-acylglycerol-3-phosphate O-acyltransferase, EC 2.3.1.51
   1-hexadecanoyl-sn-glycerol 3-phosphate + Palmitoyl-CoA (n-C16:0CoA) → CoA + 1,2-dihexadecanoyl-sn-glycerol 3-phosphate  (cytosol)
   Genes: F922_RS08030 or F922_RS07090

48. CDP-diacylglycerol synthetase (n-C16:0), EC 2.7.7.41
   CTP + H+ + 1,2-dihexadecanoyl-sn-glycerol 3-phosphate → CDP-1,2-dihexadecanoylglycerol + Diphosphate  (cytosol)
   Genes: F922_RS12150

49. Phosphatidylglycerol synthase (n-C16:0), EC 2.7.8.5
   CDP-1,2-dihexadecanoylglycerol + Glycerol 3-phosphate → CMP + H+ + Phosphatidylglycerophosphate (dihexadecanoyl, n-C16:0)  (cytosol)
   Genes: F922_RS21345

50. phosphatidylglycerol phosphate phosphatase (n-C16:0), EC 3.1.3.27
   H2O + Phosphatidylglycerophosphate (dihexadecanoyl, n-C16:0) → Phosphatidylglycerol (dihexadecanoyl, n-C16:0) + phosphate  (cytosol)
   Genes: F922_RS05000

51. Phosphatidylserine syntase (n-C16:0), EC 2.7.8.8
   CDP-1,2-dihexadecanoylglycerol + L-serine → CMP + H+ + phosphatidylserine (dihexadecanoyl, n-C16:0)  (cytosol)
   Genes: F922_RS06950

52. Phosphatidylserine decarboxylase (n-C16:0), EC 4.1.1.65
   H+ + phosphatidylserine (dihexadecanoyl, n-C16:0) → CO2 + phosphatidylethanolamine (dihexadecanoyl, n-C16:0)  (cytosol)
   Genes: F922_RS05060

53. 1-hexadecanoyl-sn-glycerol 3-phosphate O-acyltransferase (n-C16:0), EC 2.3.1.51
   1-hexadecanoyl-sn-glycerol 3-phosphate + Palmitoyl-ACP (n-C16:0ACP) → acyl carrier protein + 1,2-dihexadecanoyl-sn-glycerol 3-phosphate  (cytosol)
   Genes: F922_RS08030 or F922_RS07090

54. Lysophospholipase L1 (2-acylglycerophosphotidate, n-C16:0), EC 3.1.1.5
   1-hexadecanoyl-sn-glycerol 3-phosphate + H2O → Glycerol 3-phosphate + H+ + Hexadecanoate (n-C16:0)  (cytosol)
   Genes: F922_RS11590 or F922_RS11290 or F922_RS10135 or F922_RS09925

55. glycerol-3-phosphate acyltransferase (C16:1), EC 2.3.1.15
   Glycerol 3-phosphate + cis-hexadec-9-enoyl-[acyl-carrier protein] (n-C16:1) → 1-hexadec-9-enoyl-sn-glycerol 3-phosphate + acyl carrier protein  (cytosol)
   Genes: F922_RS06575

56. 1-hexadec-7-enoyl-sn-glycerol 3-phosphate O-acyltransferase (n-C16:1), EC 2.3.1.51
   1-hexadec-9-enoyl-sn-glycerol 3-phosphate + cis-hexadec-9-enoyl-[acyl-carrier protein] (n-C16:1) → acyl carrier protein + 1,2-dihexadec-9-enoyl-sn-glycerol 3-phosphate  (cytosol)
   Genes: F922_RS08030 or F922_RS07090

57. CDP-diacylglycerol synthetase (n-C16:1), EC 2.7.7.41
   CTP + H+ + 1,2-dihexadec-9-enoyl-sn-glycerol 3-phosphate → CDP-1,2-dihexadec-9-enoylglycerol + Diphosphate  (cytosol)
   Genes: F922_RS12150

58. Phosphatidylglycerol synthase (n-C16:1), EC 2.7.8.5
   CDP-1,2-dihexadec-9-enoylglycerol + Glycerol 3-phosphate → CMP + H+ + Phosphatidylglycerophosphate (dihexadec-9-enoyl, n-C16:1)  (cytosol)
   Genes: F922_RS21345

59. phosphatidylglycerol phosphate phosphatase (n-C16:1), EC 3.1.3.27
   H2O + Phosphatidylglycerophosphate (dihexadec-9-enoyl, n-C16:1) → Phosphatidylglycerol (dihexadec-9-enoyl, n-C16:1) + phosphate  (cytosol)
   Genes: F922_RS05000

60. Phosphatidylserine syntase (n-C16:1), EC 2.7.8.8
   CDP-1,2-dihexadec-9-enoylglycerol + L-serine → CMP + H+ + phosphatidylserine (dihexadec-9-enoyl, n-C16:1)  (cytosol)
   Genes: F922_RS06950

61. Phosphatidylserine decarboxylase (n-C16:1), EC 4.1.1.65
   H+ + phosphatidylserine (dihexadec-9-enoyl, n-C16:1) → CO2 + phosphatidylethanolamine (dihexadec-9enoyl, n-C16:1)  (cytosol)
   Genes: F922_RS05060

62. Lysophospholipase L1 (2-acylglycerophosphotidate, n-C16:1), EC 3.1.1.5
   1-hexadec-9-enoyl-sn-glycerol 3-phosphate + H2O → Glycerol 3-phosphate + H+ + Hexadecenoate (n-C16:1)  (cytosol)
   Genes: F922_RS11590 or F922_RS09925 or F922_RS11290 or F922_RS10135

63. glycerol-3-phosphate acyltransferase (C18:0), EC 2.3.1.15
   Glycerol 3-phosphate + Octadecanoyl-ACP (n-C18:0ACP) → 1-octadecanoyl-sn-glycerol 3-phosphate + acyl carrier protein  (cytosol)
   Genes: F922_RS06575

64. stearoyl-1-acylglycerol-3-phosphate O-acyltransferase, EC 2.3.1.51
   1-octadecanoyl-sn-glycerol 3-phosphate + Stearoyl-CoA (n-C18:0CoA) → CoA + 1,2-dioctadecanoyl-sn-glycerol 3-phosphate  (cytosol)
   Genes: F922_RS07090 or F922_RS08030

65. CDP-diacylglycerol synthetase (n-C18:0), EC 2.7.7.41
   CTP + H+ + 1,2-dioctadecanoyl-sn-glycerol 3-phosphate → CDP-1,2-dioctadecanoylglycerol + Diphosphate  (cytosol)
   Genes: F922_RS12150

66. Phosphatidylglycerol synthase (n-C18:0), EC 2.7.8.5
   CDP-1,2-dioctadecanoylglycerol + Glycerol 3-phosphate → CMP + H+ + Phosphatidylglycerophosphate (dioctadecanoyl, n-C18:0)  (cytosol)
   Genes: F922_RS21345

67. phosphatidylglycerol phosphate phosphatase (n-C18:0), EC 3.1.3.27
   H2O + Phosphatidylglycerophosphate (dioctadecanoyl, n-C18:0) → Phosphatidylglycerol (dioctadecanoyl, n-C18:0) + phosphate  (cytosol)
   Genes: F922_RS05000

68. Phosphatidylserine syntase (n-C18:0), EC 2.7.8.8
   CDP-1,2-dioctadecanoylglycerol + L-serine → CMP + H+ + phosphatidylserine (dioctadecanoyl, n-C18:0)  (cytosol)
   Genes: F922_RS06950

69. Phosphatidylserine decarboxylase (n-C18:0), EC 4.1.1.65
   H+ + phosphatidylserine (dioctadecanoyl, n-C18:0) → CO2 + phosphatidylethanolamine (dioctadecanoyl, n-C18:0)  (cytosol)
   Genes: F922_RS05060

70. 1-octadecanoyl-sn-glycerol 3-phosphate O-acyltransferase (n-C18:0), EC 2.3.1.51
   1-octadecanoyl-sn-glycerol 3-phosphate + Octadecanoyl-ACP (n-C18:0ACP) → acyl carrier protein + 1,2-dioctadecanoyl-sn-glycerol 3-phosphate  (cytosol)
   Genes: F922_RS07090 or F922_RS08030

71. Lysophospholipase L1 (2-acylglycerophosphotidate, n-C18:0), EC 3.1.1.5
   1-octadecanoyl-sn-glycerol 3-phosphate + H2O → Glycerol 3-phosphate + H+ + octadecanoate (n-C18:0)  (cytosol)
   Genes: F922_RS10135 or F922_RS11290 or F922_RS09925 or F922_RS11590

72. glycerol-3-phosphate acyltransferase (C18:1), EC 2.3.1.15
   Glycerol 3-phosphate + cis-octadec-11-enoyl-[acyl-carrier protein] (n-C18:1) → 1-octadec-11-enoyl-sn-glycerol 3-phosphate + acyl carrier protein  (cytosol)
   Genes: F922_RS06575

73. 1-octadec-7-enoyl-sn-glycerol 3-phosphate O-acyltransferase (n-C18:1), EC 2.3.1.51
   1-octadec-11-enoyl-sn-glycerol 3-phosphate + cis-octadec-11-enoyl-[acyl-carrier protein] (n-C18:1) → acyl carrier protein + 1,2-dioctadec-11-enoyl-sn-glycerol 3-phosphate  (cytosol)
   Genes: F922_RS08030 or F922_RS07090

74. CDP-diacylglycerol synthetase (n-C18:1), EC 2.7.7.41
   CTP + H+ + 1,2-dioctadec-11-enoyl-sn-glycerol 3-phosphate → CDP-1,2-dioctadec-11-enoylglycerol + Diphosphate  (cytosol)
   Genes: F922_RS12150

75. Phosphatidylglycerol synthase (n-C18:1), EC 2.7.8.5
   CDP-1,2-dioctadec-11-enoylglycerol + Glycerol 3-phosphate → CMP + H+ + Phosphatidylglycerophosphate (dioctadec-11-enoyl, n-C18:1)  (cytosol)
   Genes: F922_RS21345

76. phosphatidylglycerol phosphate phosphatase (n-C18:1), EC 3.1.3.27
   H2O + Phosphatidylglycerophosphate (dioctadec-11-enoyl, n-C18:1) → Phosphatidylglycerol (dioctadec-11-enoyl, n-C18:1) + phosphate  (cytosol)
   Genes: F922_RS05000

77. Phosphatidylserine syntase (n-C18:1), EC 2.7.8.8
   CDP-1,2-dioctadec-11-enoylglycerol + L-serine → CMP + H+ + phosphatidylserine (dioctadec-11-enoyl, n-C18:1)  (cytosol)
   Genes: F922_RS06950

78. Phosphatidylserine decarboxylase (n-C18:1), EC 4.1.1.65
   H+ + phosphatidylserine (dioctadec-11-enoyl, n-C18:1) → CO2 + phosphatidylethanolamine (dioctadec-11-enoyl, n-C18:1)  (cytosol)
   Genes: F922_RS05060

79. Lysophospholipase L1 (2-acylglycerophosphotidate, n-C18:1), EC 3.1.1.5
   1-octadec-11-enoyl-sn-glycerol 3-phosphate + H2O → Glycerol 3-phosphate + H+ + octadecenoate (n-C18:1)  (cytosol)
   Genes: F922_RS11590 or F922_RS09925 or F922_RS10135 or F922_RS11290

80. anteisopentadecanoyl-glycerol-3-phosphate O-acyltransferase, EC 2.3.1.15
   fa4coa,Anteiso-C15:0 CoA Anteisopentadecanoyl-CoA + Glycerol 3-phosphate + H+ → 1-anteisopentadecanoyl-sn-glycerol 3-phosphate (12-methyl-tetradecanoyl, anteiso-C15) + CoA  (cytosol)
   Genes: F922_RS06575

81. anteisopentadecanoyl-1-acylglycerol-3-phosphate O-acyltransferase, EC 2.3.1.51
   1-anteisopentadecanoyl-sn-glycerol 3-phosphate (12-methyl-tetradecanoyl, anteiso-C15) + fa4coa,Anteiso-C15:0 CoA Anteisopentadecanoyl-CoA → CoA + H+ + 1,2-dianteisopentadecanoyl-sn-glycerol 3-phosphate (12-methyl-tetradecanoyl, anteiso-C15)  (cytosol)
   Genes: F922_RS07090 or F922_RS08030

82. anteisopentadecanoyl-phosphatidate cytidylyltransferase, EC 2.7.7.41
   CTP + H+ + 1,2-dianteisopentadecanoyl-sn-glycerol 3-phosphate (12-methyl-tetradecanoyl, anteiso-C15) → CDP-1,2-dianteisopentadecanoylglycerol (12-methyl-tetradecanoyl, anteiso-C15) + Diphosphate  (cytosol)
   Genes: F922_RS12150

83. anteisopentadecanoyl-CDPdiacylglycerolsn-glycerol-3-phosphate 3-phosphatidyltransferase, EC 2.7.8.5
   CDP-1,2-dianteisopentadecanoylglycerol (12-methyl-tetradecanoyl, anteiso-C15) + Glycerol 3-phosphate → CMP + H+ + Phosphatidylglycerophosphate (12-methyl-tetradecanoyl, anteiso-C15)  (cytosol)
   Genes: F922_RS21345

84. anteisopentadecanoyl-Phosphatidylglycerophosphate phosphohydrolase, EC 3.1.3.27
   H2O + Phosphatidylglycerophosphate (12-methyl-tetradecanoyl, anteiso-C15) → Phosphatidylglycerol (12-methyl-tetradecanoyl, anteiso-C15) + phosphate  (cytosol)
   Genes: F922_RS05000

85. anteisopentadecanoyl-CDPdiacylglycerol-serine O-phosphatidyltransferase, EC 2.7.8.8
   CDP-1,2-dianteisopentadecanoylglycerol (12-methyl-tetradecanoyl, anteiso-C15) + L-serine → CMP + H+ + Phosphatidylserine (12-methyl-tetradecanoyl, anteiso-C15)  (cytosol)
   Genes: F922_RS06950

86. anteisopentadecanoyl-phosphatidylserine decarboxylase, EC 4.1.1.65
   H+ + Phosphatidylserine (12-methyl-tetradecanoyl, anteiso-C15) → CO2 + Phosphatidylethanolamine (12-methyl-tetradecanoyl, anteiso-C15)  (cytosol)
   Genes: F922_RS05060

87. anteisoheptadecanoyl-glycerol-3-phosphate O-acyltransferase, EC 2.3.1.15
   fa12coa,Anteiso-C17:0 CoA Anteisoheptadecanoyl-CoA + Glycerol 3-phosphate → 1-anteisoheptadecanoyl-sn-glycerol 3-phosphate (14-methyl-hexadecanoyl, anteiso-C17) + CoA  (cytosol)
   Genes: F922_RS06575

88. anteisoheptadecanoyl-1-acylglycerol-3-phosphate O-acyltransferase, EC 2.3.1.51
   1-anteisoheptadecanoyl-sn-glycerol 3-phosphate (14-methyl-hexadecanoyl, anteiso-C17) + fa12coa,Anteiso-C17:0 CoA Anteisoheptadecanoyl-CoA → CoA + 1,2-dianteisoheptadecanoyl-sn-glycerol 3-phosphate (14-methyl-hexadecanoyl, anteiso-C17)  (cytosol)
   Genes: F922_RS08030 or F922_RS07090

89. anteisoheptadecanoyl-phosphatidate cytidylyltransferase, EC 2.7.7.41
   CTP + H+ + 1,2-dianteisoheptadecanoyl-sn-glycerol 3-phosphate (14-methyl-hexadecanoyl, anteiso-C17) → CDP-1,2-dianteisoheptadecanoylglycerol (14-methyl-hexadecanoyl, anteiso-C17) + Diphosphate  (cytosol)
   Genes: F922_RS12150

90. anteisoheptadecanoyl-CDPdiacylglycerolsn-glycerol-3-phosphate 3-phosphatidyltransferase, EC 2.7.8.5
   CDP-1,2-dianteisoheptadecanoylglycerol (14-methyl-hexadecanoyl, anteiso-C17) + Glycerol 3-phosphate → CMP + H+ + Phosphatidylglycerophosphate (14-methyl-hexadecanoyl, anteiso-C17)  (cytosol)
   Genes: F922_RS21345

91. anteisoheptadecanoyl-Phosphatidylglycerophosphate phosphohydrolase, EC 3.1.3.27
   H2O + Phosphatidylglycerophosphate (14-methyl-hexadecanoyl, anteiso-C17) → Phosphatidylglycerol (14-methyl-hexadecanoyl, anteiso-C17) + phosphate  (cytosol)
   Genes: F922_RS05000

92. anteisoheptadecanoyl-CDPdiacylglycerol-serine O-phosphatidyltransferase, EC 2.7.8.8
   CDP-1,2-dianteisoheptadecanoylglycerol (14-methyl-hexadecanoyl, anteiso-C17) + L-serine → CMP + H+ + Phosphatidylserine (14-methyl-hexadecanoyl, anteiso-C17)  (cytosol)
   Genes: F922_RS06950

93. anteisoheptadecanoyl-phosphatidylserine decarboxylase, EC 4.1.1.65
   H+ + Phosphatidylserine (14-methyl-hexadecanoyl, anteiso-C17) → CO2 + Phosphatidylethanolamine (14-methyl-hexadecanoyl, anteiso-C17)  (cytosol)
   Genes: F922_RS05060

94. isotetradecanoyl-glycerol-3-phosphate O-acyltransferase, EC 2.3.1.15
   Glycerol 3-phosphate + H+ + fa1coa,Iso-C14:0 CoA Isotetradecanoyl-CoA → 1-isotetradecanoyl-sn-glycerol 3-phosphate (12-methyl-tridecanoyl, iso-C14) + CoA  (cytosol)
   Genes: F922_RS06575

95. isotetradecanoyl-1-acylglycerol-3-phosphate O-acyltransferase, EC 2.3.1.51
   1-isotetradecanoyl-sn-glycerol 3-phosphate (12-methyl-tridecanoyl, iso-C14) + fa1coa,Iso-C14:0 CoA Isotetradecanoyl-CoA → CoA + H+ + 1,2-diisotetradecanoyl-sn-glycerol 3-phosphate (12-methyl-tridecanoyl, iso-C14)  (cytosol)
   Genes: F922_RS07090 or F922_RS08030